29466.62 (emmamglass/PATHGENN): Pentose and glucuronate interconversions
Organism: Veillonella parvula
4 reactions and 4 genes.
The model file names no subsystems; reactions are grouped by the subsystem or pathway that their identifiers have in BiGG, VMH, KEGG or MetaCyc, so a group may be only a fragment of its pathway.
Gene identifiers with a prefix, such as vpr:Vpar_1382, appear to be sequence matches in KEGG and can belong to other species.

1. 2,5-dioxopentanoate:NADP+ 5-oxidoreductase, EC 1.2.1.26, 1.2.1.3
   2,5-Dioxopentanoate + NADP + H2O <-> NADPH + 2-Oxoglutarate + 2 H+  (cytosol)
   Genes: vpr:Vpar_1382

2. D-Altronate:NAD+ 3-oxidoreductase, EC 1.1.1.58
   D-Altronate + NAD <-> D-Tagaturonate + NADH + H+  (cytosol)
   Genes: sbu:SpiBuddy_3010

3. GALU, EC 2.7.7.9
   UTP + Glucose-1-phosphate <-> PPi + UDP-glucose  (cytosol)
   Genes: vpr:Vpar_0648

4. CTP:D-ribitol-5-phosphate cytidylyltransferase, EC 2.7.7.40
   Ribitol 5-phosphate + CTP <-> CDP-ribitol + PPi  (cytosol)
   Genes: vpr:Vpar_0675

Genes: vpr:Vpar_1382, sbu:SpiBuddy_3010, vpr:Vpar_0648, vpr:Vpar_0675